Model Exported from COBRA Toolbox (emilpaulitz/PCM): Pyruvate metabolism
Organism: an organism or community that the file does not name
18 reactions and 44 genes.

reaction | equation | compartment | EC | gene rule | PMID
R00216: (S)-Malate:NADP+ oxidoreductase(oxaloacetate-decarboxylating) | NADP+ + Malate => NADPH + CO2, carbon dioxide + Pyruvate | chloroplast | 1.1.1.40 | LOC117922181 or lcl_NC_048434.1_prot_XP_034683118.1_10 or lcl_NC_048434.1_prot_XP_034683119.1_11 or lcl_NC_048441.1_prot_XP_034699189.1_1214 | -
R00006: pyruvate:pyruvate acetaldehydetransferase (decarboxylating); | 2 Pyruvate + H+, proton => CO2, carbon dioxide + 2-Acetolactate | chloroplast | 2.2.1.6 | LOC117930738 or lcl_NC_048444.1_prot_XP_034707302.1_730 | -
R00206: ATP:pyruvate,phosphate phosphotransferase | Adenosine 5-triphosphate + Orthophosphate + Pyruvate => Diphosphate, Pyrophosphate + Adenosine 5-monophosphate + Phosphoenolpyruvate + H+, proton | chloroplast | 2.7.9.1 | lcl_NC_048435.1_prot_XP_034685823.1_556 or lcl_NC_048435.1_prot_XP_034685824.1_557 | -
R00236: acetyl adenylate:CoA acetyltransferase | CoA + Acetyl adenylate <=> Adenosine 5-monophosphate + [FA0705] CoA 2:0 [Acetyl coenzyme A] + 2 H+, proton | chloroplast | 6.2.1.1 | LOC117929804 or lcl_NC_048444.1_prot_XP_034706109.1_922 | -
R01213: acetyl-CoA:3-methyl-2-oxobutanoate C-acetyltransferase (thioester-hydrolysing, carboxymethyl-forming); | H2O, water + [FA0705] CoA 2:0 [Acetyl coenzyme A] + 3-Methyl-2-oxobutanoate => CoA + H+, proton + alpha-Isopropylmalate | chloroplast | 2.3.3.13 | LOC117914643 or lcl_NC_048435.1_prot_XP_034685948.1_1668 or lcl_NC_048435.1_prot_XP_034685949.1_1669 | -
R00217: oxaloacetate carboxy-lyase (pyruvate-forming) | Oxaloacetate + H+, proton => CO2, carbon dioxide + Pyruvate | chloroplast | 1.1.1.40, 4.1.1.112 | LOC117922181 or lcl_NC_048434.1_prot_XP_034683118.1_10 or lcl_NC_048434.1_prot_XP_034683119.1_11 or lcl_NC_048441.1_prot_XP_034699189.1_1214 | -
R00199: ATP:pyruvate,water phosphotransferase | H2O, water + Adenosine 5-triphosphate + Pyruvate => Orthophosphate + Adenosine 5-monophosphate + Phosphoenolpyruvate + 2 H+, proton | chloroplast | 2.7.9.2 | GRMZM2G412611_T01.CDS | -
R02320: NTP:pyruvate O2-phosphotransferase | Phosphoenolpyruvate + 2 H+, proton + NDP => Pyruvate + Nucleoside triphosphate | chloroplast | 2.7.1.40 | (At1g32440 and lcl_NC_048435.1_prot_XP_034685147.1_855) or (lcl_NC_048435.1_prot_XP_034685147.1_855 and lcl_NC_048446.1_prot_XP_034711889.1_1206) | -
R00344: pyruvate:carbon-dioxide ligase (ADP-forming) | Adenosine 5-triphosphate + Pyruvate + Bicarbonate => Adenosine 5-diphosphate + Orthophosphate + Oxaloacetate + H+, proton | chloroplast | 6.4.1.1 | Potri.010G183200 or Potri.008G074100 | -
R00343: (S)-malate:NADP+ oxidoreductase | NADP+ + Malate <=> NADPH + Oxaloacetate + H+, proton | chloroplast | 1.1.1.82 | lcl_NC_048443.1_prot_XP_034705284.1_1561 | -
R00316: ATP:acetate adenylyltransferase | Adenosine 5-triphosphate + Acetate + 2 H+, proton <=> Diphosphate, Pyrophosphate + Acetyl adenylate | chloroplast | 6.2.1.1 | LOC117929804 or lcl_NC_048444.1_prot_XP_034706109.1_922 | -
R07618: enzyme N6-(dihydrolipoyl)lysine:NAD+ oxidoreductase | NAD+ + Enzyme N6-(dihydrolipoyl)lysine <=> NADH + H+, proton + Enzyme N6-(lipoyl)lysine | chloroplast | 1.8.1.4 | lcl_NC_048440.1_prot_XP_034698407.1_1688 and lcl_NC_048435.1_prot_XP_034686377.1_224 and lcl_NC_048432.1_prot_XP_034703420.1_422 and (lcl_NC_048434.1_prot_XP_034683081.1_153 or lcl_NC_048441.1_prot_XP_034699713.1_1349) | -
R01736: (R)-S-Lactoylglutathione hydrolase | H2O, water + (R)-S-Lactoylglutathione <=> Glutathione + 2 H+, proton + (R)-Lactate | chloroplast | 3.1.2.6 | LOC117914282 | -
R02530: (R)-S-Lactoylglutathione methylglyoxal-lyase (isomerizing) | (R)-S-Lactoylglutathione <=> Glutathione + H+, proton + Methylglyoxal | chloroplast | 4.4.1.5 | LOC117913511 or LOC117916728 or LOC117925568 or lcl_NC_048434.1_prot_XP_034684398.1_466 or lcl_NC_048441.1_prot_XP_034700507.1_1185 | -
R00238: acetyl-CoA:acetyl-CoA C-acetyltransferase | 2 [FA0705] CoA 2:0 [Acetyl coenzyme A] + 4 H+, proton <=> CoA + Acetoacetyl-CoA | chloroplast | 2.3.1.16, 2.3.1.9 | lcl_NC_048440.1_prot_XP_034697733.1_1411 or lcl_NC_048440.1_prot_XP_034697734.1_1410 or lcl_NC_048442.1_prot_XP_034702293.1_826 or lcl_NC_048442.1_prot_XP_034702294.1_827 | -
R00703: (S)-lactate:NAD+ oxidoreductase | NAD+ + (S)-Lactate <=> NADH + Pyruvate + 2 H+, proton | chloroplast | 1.1.1.27 | Potri.003G111200 or Potri.001G122400 | -
R03270: 2-(alpha-Hydroxyethyl)thiamine diphosphate:lipoamide | 2-(alpha-Hydroxyethyl)thiamine diphosphate + Enzyme N6-(lipoyl)lysine <=> ThPP, Thiamine pyrophosphate + (R)-N6-(S8-acetyldihydrolipoyl)-L-lysine residue | chloroplast | 1.2.4.1 | LOC117913390 or LOC117925665 or LOC117932378 or lcl_NC_048434.1_prot_XP_034684245.1_1215 or lcl_NC_048441.1_prot_XP_034700621.1_294 or lcl_NC_048445.1_prot_XP_034709506.1_544 | -
R00710: acetaldehyde:NAD+ oxidoreductase | H2O, water + NAD+ + Acetaldehyde => NADH + Acetate + 2 H+, proton | chloroplast | 1.2.1.3, 1.2.1.5 | LOC117915686 | -

Genes: LOC117930738, lcl_NC_048444.1_prot_XP_034707302.1_730, lcl_NC_048435.1_prot_XP_034685823.1_556, lcl_NC_048435.1_prot_XP_034685824.1_557, LOC117922181, lcl_NC_048434.1_prot_XP_034683118.1_10, lcl_NC_048434.1_prot_XP_034683119.1_11, lcl_NC_048441.1_prot_XP_034699189.1_1214, LOC117929804, lcl_NC_048444.1_prot_XP_034706109.1_922, lcl_NC_048443.1_prot_XP_034705284.1_1561, LOC117914643, lcl_NC_048435.1_prot_XP_034685948.1_1668, lcl_NC_048435.1_prot_XP_034685949.1_1669, At1g32440, lcl_NC_048435.1_prot_XP_034685147.1_855, lcl_NC_048446.1_prot_XP_034711889.1_1206, LOC117913390, LOC117925665, LOC117932378, lcl_NC_048434.1_prot_XP_034684245.1_1215, lcl_NC_048441.1_prot_XP_034700621.1_294, lcl_NC_048445.1_prot_XP_034709506.1_544, lcl_NC_048440.1_prot_XP_034698407.1_1688, lcl_NC_048435.1_prot_XP_034686377.1_224, lcl_NC_048432.1_prot_XP_034703420.1_422, lcl_NC_048434.1_prot_XP_034683081.1_153, lcl_NC_048441.1_prot_XP_034699713.1_1349, LOC117915686, LOC117914282, LOC117913511, LOC117916728, LOC117925568, lcl_NC_048434.1_prot_XP_034684398.1_466, lcl_NC_048441.1_prot_XP_034700507.1_1185, lcl_NC_048440.1_prot_XP_034697733.1_1411, lcl_NC_048440.1_prot_XP_034697734.1_1410, lcl_NC_048442.1_prot_XP_034702293.1_826, lcl_NC_048442.1_prot_XP_034702294.1_827, GRMZM2G412611_T01.CDS, Potri.010G183200, Potri.008G074100, Potri.003G111200, Potri.001G122400